Purine and Pyrimidine Biosynthesis in an organism or community that the file does not name
Subsystem of ModelinRefCondition_dtmp (SystemsBioinformatics/cbmpy), a genome-scale metabolic model of an organism or community that the file does not name. It holds 17 reactions.
The model file names no subsystems; reactions are grouped by the subsystem or pathway that their identifiers have in BiGG, VMH, KEGG or MetaCyc, so a group may be only a fragment of its pathway.

reaction | equation | compartment | EC | gene rule | PMID
CTP synthase (glutamine) | ATP + H2O + L-Glutamine + UTP => ADP + 2 H+ + Phosphate + L-Glutamate + CTP | cytosol | 6.3.4.2 | - | -
aspartate carbamoyltransferase | L-Aspartate + Carbamoyl phosphate => H+ + Phosphate + N-Carbamoyl-L-aspartate | cytosol | 2.1.3.2 | - | -
dihydroorotase | H2O + (S)-Dihydroorotate <=> H+ + N-Carbamoyl-L-aspartate | cytosol | 3.5.2.3 | - | -
adenylosuccinate lyase | (S)-2-[5-Amino-1-(5-phospho-D-ribosyl)imidazole-4-carboxamido]succinate <=> 5-Amino-1-(5-Phospho-D-ribosyl)imidazole-4-carboxamide + Fumarate | cytosol | 4.3.2.2 | - | -
phosphoribosylaminoimidazolecarboxamide formyltransferase | 5-Amino-1-(5-Phospho-D-ribosyl)imidazole-4-carboxamide + 10-Formyltetrahydrofolate <=> 5-Formamido-1-(5-phospho-D-ribosyl)imidazole-4-carboxamide + 5,6,7,8-Tetrahydrofolate | cytosol | 2.1.2.3 | - | -
IMP cyclohydrolase | H2O + IMP <=> 5-Formamido-1-(5-phospho-D-ribosyl)imidazole-4-carboxamide | cytosol | 2.1.2.3, 3.5.4.10 | - | -
phosphoribosylglycinamide formyltransferase | 10-Formyltetrahydrofolate + N1-(5-Phospho-D-ribosyl)glycinamide <=> H+ + 5,6,7,8-Tetrahydrofolate + N2-Formyl-N1-(5-phospho-D-ribosyl)glycinamide | cytosol | 2.1.2.2 | - | -
phosphoribosylformylglycinamidine synthase | ATP + H2O + L-Glutamine + N2-Formyl-N1-(5-phospho-D-ribosyl)glycinamide => ADP + H+ + Phosphate + L-Glutamate + 2-(Formamido)-N1-(5-phospho-D-ribosyl)acetamidine | cytosol | 6.3.5.3 | - | -
phosphoribosylaminoimidazole synthase | ATP + 2-(Formamido)-N1-(5-phospho-D-ribosyl)acetamidine => ADP + 2 H+ + Phosphate + 5-amino-1-(5-phospho-D-ribosyl)imidazole | cytosol | 6.3.3.1 | - | -
adenylsuccinate lyase | N6-(1,2-Dicarboxyethyl)-AMP <=> AMP + Fumarate | cytosol | 4.3.2.2 | - | -
IMP dehydrogenase | Nicotinamide adenine dinucleotide + H2O + IMP => H+ + Nicotinamide adenine dinucleotide - reduced + Xanthosine 5'-phosphate | cytosol | 1.1.1.205 | - | -
GMP synthase | ATP + Ammonium + Xanthosine 5'-phosphate => 2 H+ + Diphosphate + AMP + GMP | cytosol | 6.3.5.2 | - | -
GMP synthase | ATP + H2O + L-Glutamine + Xanthosine 5'-phosphate => 2 H+ + Diphosphate + L-Glutamate + AMP + GMP | cytosol | 6.3.5.2 | - | -
adenylosuccinate synthase | GTP + L-Aspartate + IMP => 2 H+ + Phosphate + N6-(1,2-Dicarboxyethyl)-AMP + GDP | cytosol | 6.3.4.4 | - | -
orotidine-5'-phosphate decarboxylase | H+ + Orotidine 5'-phosphate => CO2 + UMP | cytosol | 4.1.1.23 | - | -
orotate phosphoribosyltransferase | Diphosphate + Orotidine 5'-phosphate <=> 5-Phospho-alpha-D-ribose 1-diphosphate + Orotate | cytosol | 2.4.2.10 | - | -
glutamine phosphoribosyldiphosphate amidotransferase | H2O + L-Glutamine + 5-Phospho-alpha-D-ribose 1-diphosphate => Diphosphate + L-Glutamate + 5-Phospho-beta-D-ribosylamine | cytosol | 2.4.2.14 | - | -